modelKMX_galactosidase (edkerk/pcSecYeastSpecies): Exchange and demand reactions (part 4 of 7)
Organism: an organism or community that the file does not name
10906 reactions.

Boundary reactions, cytoplasm, leaves the system: r 1378 5 complex; r 1378 6 complex; r 1378 7 complex; r 1378 8 complex; r 1378 9 complex; r 1379 1 complex; r 1379 10 complex; r 1379 11 complex; r 1379 12 complex; r 1379 13 complex; r 1379 14 complex; r 1379 15 complex; r 1379 16 complex; r 1379 17 complex; r 1379 18 complex; r 1379 19 complex; r 1379 2 complex; r 1379 20 complex; r 1379 21 complex; r 1379 22 complex; r 1379 23 complex; r 1379 24 complex; r 1379 25 complex; r 1379 26 complex; r 1379 27 complex; r 1379 28 complex; r 1379 29 complex; r 1379 3 complex; r 1379 30 complex; r 1379 31 complex; r 1379 4 complex; r 1379 5 complex; r 1379 6 complex; r 1379 7 complex; r 1379 8 complex; r 1379 9 complex; r 1380 10 fwd complex; r 1380 10 rvs complex; r 1380 11 fwd complex; r 1380 11 rvs complex; r 1380 12 fwd complex; r 1380 12 rvs complex; r 1380 13 fwd complex; r 1380 13 rvs complex; r 1380 14 fwd complex; r 1380 14 rvs complex; r 1380 15 fwd complex; r 1380 15 rvs complex; r 1380 16 fwd complex; r 1380 16 rvs complex; r 1380 17 fwd complex; r 1380 17 rvs complex; r 1380 18 fwd complex; r 1380 18 rvs complex; r 1380 19 fwd complex; r 1380 19 rvs complex; r 1380 1 fwd complex; r 1380 1 rvs complex; r 1380 20 fwd complex; r 1380 20 rvs complex; r 1380 21 fwd complex; r 1380 21 rvs complex; r 1380 22 fwd complex; r 1380 22 rvs complex; r 1380 23 fwd complex; r 1380 23 rvs complex; r 1380 2 fwd complex; r 1380 2 rvs complex; r 1380 3 fwd complex; r 1380 3 rvs complex; r 1380 4 fwd complex; r 1380 4 rvs complex; r 1380 5 fwd complex; r 1380 5 rvs complex; r 1380 6 fwd complex; r 1380 6 rvs complex; r 1380 7 fwd complex; r 1380 7 rvs complex; r 1380 8 fwd complex; r 1380 8 rvs complex; r 1380 9 fwd complex; r 1380 9 rvs complex; r 1381 10 fwd complex; r 1381 10 rvs complex; r 1381 11 fwd complex; r 1381 11 rvs complex; r 1381 12 fwd complex; r 1381 12 rvs complex; r 1381 13 fwd complex; r 1381 13 rvs complex; r 1381 14 fwd complex; r 1381 14 rvs complex; r 1381 15 fwd complex; r 1381 15 rvs complex; r 1381 16 fwd complex; r 1381 16 rvs complex; r 1381 17 fwd complex; r 1381 17 rvs complex; r 1381 18 fwd complex; r 1381 18 rvs complex; r 1381 19 fwd complex; r 1381 19 rvs complex; r 1381 1 fwd complex; r 1381 1 rvs complex; r 1381 20 fwd complex; r 1381 20 rvs complex; r 1381 21 fwd complex; r 1381 21 rvs complex; r 1381 22 fwd complex; r 1381 22 rvs complex; r 1381 23 fwd complex; r 1381 23 rvs complex; r 1381 2 fwd complex; r 1381 2 rvs complex; r 1381 3 fwd complex; r 1381 3 rvs complex; r 1381 4 fwd complex; r 1381 4 rvs complex; r 1381 5 fwd complex; r 1381 5 rvs complex; r 1381 6 fwd complex; r 1381 6 rvs complex; r 1381 7 fwd complex; r 1381 7 rvs complex; r 1381 8 fwd complex; r 1381 8 rvs complex; r 1381 9 fwd complex; r 1381 9 rvs complex; r 1382 10 fwd complex; r 1382 10 rvs complex; r 1382 11 fwd complex; r 1382 11 rvs complex; r 1382 12 fwd complex; r 1382 12 rvs complex; r 1382 13 fwd complex; r 1382 13 rvs complex; r 1382 14 fwd complex; r 1382 14 rvs complex; r 1382 15 fwd complex; r 1382 15 rvs complex; r 1382 16 fwd complex; r 1382 16 rvs complex; r 1382 17 fwd complex; r 1382 17 rvs complex; r 1382 18 fwd complex; r 1382 18 rvs complex; r 1382 19 fwd complex; r 1382 19 rvs complex; r 1382 1 fwd complex; r 1382 1 rvs complex.
Boundary reactions, cytoplasm, leaves the system: r 1382 20 fwd complex; r 1382 20 rvs complex; r 1382 21 fwd complex; r 1382 21 rvs complex; r 1382 22 fwd complex; r 1382 22 rvs complex; r 1382 23 fwd complex; r 1382 23 rvs complex; r 1382 24 fwd complex; r 1382 24 rvs complex; r 1382 25 fwd complex; r 1382 25 rvs complex; r 1382 26 fwd complex; r 1382 26 rvs complex; r 1382 2 fwd complex; r 1382 2 rvs complex; r 1382 3 fwd complex; r 1382 3 rvs complex; r 1382 4 fwd complex; r 1382 4 rvs complex; r 1382 5 fwd complex; r 1382 5 rvs complex; r 1382 6 fwd complex; r 1382 6 rvs complex; r 1382 7 fwd complex; r 1382 7 rvs complex; r 1382 8 fwd complex; r 1382 8 rvs complex; r 1382 9 fwd complex; r 1382 9 rvs complex; r 1383 1 fwd complex; r 1383 1 rvs complex; r 1383 2 fwd complex; r 1383 2 rvs complex; r 1383 3 fwd complex; r 1383 3 rvs complex; r 1383 4 fwd complex; r 1383 4 rvs complex; r 1383 5 fwd complex; r 1383 5 rvs complex; r 1383 6 fwd complex; r 1383 6 rvs complex; r 1383 7 fwd complex; r 1383 7 rvs complex; r 1383 8 fwd complex; r 1383 8 rvs complex; r 1383 9 fwd complex; r 1383 9 rvs complex; r 1384 1 complex; r 1384 2 complex; r 1384 3 complex; r 1385 fwd complex; r 1385 rvs complex; r 1386 1 complex; r 1386 2 complex; r 1386 3 complex; r 1386 4 complex; r 1386 5 complex; r 1386 6 complex; r 1387 1 complex; r 1387 2 complex; r 1387 3 complex; r 1387 4 complex; r 1387 5 complex; r 1387 6 complex; r 1388 fwd complex; r 1388 rvs complex; r 1389 1 fwd complex; r 1389 1 rvs complex; r 1389 2 fwd complex; r 1389 2 rvs complex; r 1389 3 fwd complex; r 1389 3 rvs complex; r 1389 4 fwd complex; r 1389 4 rvs complex; r 1389 5 fwd complex; r 1389 5 rvs complex; r 1390 10 fwd complex; r 1390 10 rvs complex; r 1390 11 fwd complex; r 1390 11 rvs complex; r 1390 12 fwd complex; r 1390 12 rvs complex; r 1390 13 fwd complex; r 1390 13 rvs complex; r 1390 14 fwd complex; r 1390 14 rvs complex; r 1390 15 fwd complex; r 1390 15 rvs complex; r 1390 16 fwd complex; r 1390 16 rvs complex; r 1390 17 fwd complex; r 1390 17 rvs complex; r 1390 18 fwd complex; r 1390 18 rvs complex; r 1390 19 fwd complex; r 1390 19 rvs complex; r 1390 1 fwd complex; r 1390 1 rvs complex; r 1390 20 fwd complex; r 1390 20 rvs complex; r 1390 21 fwd complex; r 1390 21 rvs complex; r 1390 22 fwd complex; r 1390 22 rvs complex; r 1390 23 fwd complex; r 1390 23 rvs complex; r 1390 24 fwd complex; r 1390 24 rvs complex; r 1390 25 fwd complex; r 1390 25 rvs complex; r 1390 2 fwd complex; r 1390 2 rvs complex; r 1390 3 fwd complex; r 1390 3 rvs complex; r 1390 4 fwd complex; r 1390 4 rvs complex; r 1390 5 fwd complex; r 1390 5 rvs complex; r 1390 6 fwd complex; r 1390 6 rvs complex; r 1390 7 fwd complex; r 1390 7 rvs complex; r 1390 8 fwd complex; r 1390 8 rvs complex; r 1390 9 fwd complex; r 1390 9 rvs complex; r 1391 complex; r 1392 10 fwd complex; r 1392 10 rvs complex; r 1392 11 fwd complex; r 1392 11 rvs complex; r 1392 12 fwd complex; r 1392 12 rvs complex; r 1392 13 fwd complex; r 1392 13 rvs complex; r 1392 14 fwd complex; r 1392 14 rvs complex; r 1392 15 fwd complex; r 1392 15 rvs complex; r 1392 16 fwd complex; r 1392 16 rvs complex; r 1392 1 fwd complex; r 1392 1 rvs complex; r 1392 2 fwd complex; r 1392 2 rvs complex; r 1392 3 fwd complex; r 1392 3 rvs complex; r 1392 4 fwd complex; r 1392 4 rvs complex.
Boundary reactions, cytoplasm, leaves the system: r 1392 5 fwd complex; r 1392 5 rvs complex; r 1392 6 fwd complex; r 1392 6 rvs complex; r 1392 7 fwd complex; r 1392 7 rvs complex; r 1392 8 fwd complex; r 1392 8 rvs complex; r 1392 9 fwd complex; r 1392 9 rvs complex; r 1393 1 complex; r 1393 2 complex; r 1394 10 fwd complex; r 1394 10 rvs complex; r 1394 11 fwd complex; r 1394 11 rvs complex; r 1394 12 fwd complex; r 1394 12 rvs complex; r 1394 1 fwd complex; r 1394 1 rvs complex; r 1394 2 fwd complex; r 1394 2 rvs complex; r 1394 3 fwd complex; r 1394 3 rvs complex; r 1394 4 fwd complex; r 1394 4 rvs complex; r 1394 5 fwd complex; r 1394 5 rvs complex; r 1394 6 fwd complex; r 1394 6 rvs complex; r 1394 7 fwd complex; r 1394 7 rvs complex; r 1394 8 fwd complex; r 1394 8 rvs complex; r 1394 9 fwd complex; r 1394 9 rvs complex; r 1395 10 fwd complex; r 1395 10 rvs complex; r 1395 11 fwd complex; r 1395 11 rvs complex; r 1395 12 fwd complex; r 1395 12 rvs complex; r 1395 13 fwd complex; r 1395 13 rvs complex; r 1395 14 fwd complex; r 1395 14 rvs complex; r 1395 15 fwd complex; r 1395 15 rvs complex; r 1395 1 fwd complex; r 1395 1 rvs complex; r 1395 2 fwd complex; r 1395 2 rvs complex; r 1395 3 fwd complex; r 1395 3 rvs complex; r 1395 4 fwd complex; r 1395 4 rvs complex; r 1395 5 fwd complex; r 1395 5 rvs complex; r 1395 6 fwd complex; r 1395 6 rvs complex; r 1395 7 fwd complex; r 1395 7 rvs complex; r 1395 8 fwd complex; r 1395 8 rvs complex; r 1395 9 fwd complex; r 1395 9 rvs complex; r 1396 1 complex; r 1396 2 complex; r 1396 3 complex; r 1396 4 complex; r 1396 5 complex; r 1396 6 complex; r 1397 complex; r 1398 10 fwd complex; r 1398 10 rvs complex; r 1398 11 fwd complex; r 1398 11 rvs complex; r 1398 12 fwd complex; r 1398 12 rvs complex; r 1398 13 fwd complex; r 1398 13 rvs complex; r 1398 14 fwd complex; r 1398 14 rvs complex; r 1398 15 fwd complex; r 1398 15 rvs complex; r 1398 16 fwd complex; r 1398 16 rvs complex; r 1398 17 fwd complex; r 1398 17 rvs complex; r 1398 18 fwd complex; r 1398 18 rvs complex; r 1398 19 fwd complex; r 1398 19 rvs complex; r 1398 1 fwd complex; r 1398 1 rvs complex; r 1398 20 fwd complex; r 1398 20 rvs complex; r 1398 21 fwd complex; r 1398 21 rvs complex; r 1398 22 fwd complex; r 1398 22 rvs complex; r 1398 23 fwd complex; r 1398 23 rvs complex; r 1398 24 fwd complex; r 1398 24 rvs complex; r 1398 25 fwd complex; r 1398 25 rvs complex; r 1398 2 fwd complex; r 1398 2 rvs complex; r 1398 3 fwd complex; r 1398 3 rvs complex; r 1398 4 fwd complex; r 1398 4 rvs complex; r 1398 5 fwd complex; r 1398 5 rvs complex; r 1398 6 fwd complex; r 1398 6 rvs complex; r 1398 7 fwd complex; r 1398 7 rvs complex; r 1398 8 fwd complex; r 1398 8 rvs complex; r 1398 9 fwd complex; r 1398 9 rvs complex; r 1399 1 complex; r 1399 2 complex; r 1400 1 fwd complex; r 1400 1 rvs complex; r 1400 2 fwd complex; r 1400 2 rvs complex; r 1401 1 complex; r 1401 10 complex; r 1401 11 complex; r 1401 12 complex; r 1401 13 complex; r 1401 14 complex; r 1401 15 complex; r 1401 16 complex; r 1401 17 complex; r 1401 18 complex; r 1401 19 complex; r 1401 2 complex; r 1401 20 complex; r 1401 21 complex; r 1401 22 complex; r 1401 23 complex; r 1401 24 complex; r 1401 25 complex; r 1401 26 complex; r 1401 27 complex; r 1401 28 complex.
Boundary reactions, cytoplasm, leaves the system: r 1401 29 complex; r 1401 3 complex; r 1401 4 complex; r 1401 5 complex; r 1401 6 complex; r 1401 7 complex; r 1401 8 complex; r 1401 9 complex; r 1402 1 complex; r 1402 10 complex; r 1402 11 complex; r 1402 12 complex; r 1402 13 complex; r 1402 14 complex; r 1402 15 complex; r 1402 16 complex; r 1402 17 complex; r 1402 18 complex; r 1402 19 complex; r 1402 2 complex; r 1402 20 complex; r 1402 21 complex; r 1402 22 complex; r 1402 23 complex; r 1402 24 complex; r 1402 25 complex; r 1402 26 complex; r 1402 27 complex; r 1402 28 complex; r 1402 29 complex; r 1402 3 complex; r 1402 4 complex; r 1402 5 complex; r 1402 6 complex; r 1402 7 complex; r 1402 8 complex; r 1402 9 complex; r 1403 1 complex; r 1403 10 complex; r 1403 11 complex; r 1403 12 complex; r 1403 13 complex; r 1403 14 complex; r 1403 15 complex; r 1403 16 complex; r 1403 17 complex; r 1403 18 complex; r 1403 19 complex; r 1403 2 complex; r 1403 20 complex; r 1403 21 complex; r 1403 22 complex; r 1403 23 complex; r 1403 24 complex; r 1403 25 complex; r 1403 26 complex; r 1403 27 complex; r 1403 28 complex; r 1403 29 complex; r 1403 3 complex; r 1403 4 complex; r 1403 5 complex; r 1403 6 complex; r 1403 7 complex; r 1403 8 complex; r 1403 9 complex; r 1404 1 complex; r 1404 2 complex; r 1404 3 complex; r 1404 4 complex; r 1404 5 complex; r 1405 10 fwd complex; r 1405 10 rvs complex; r 1405 1 fwd complex; r 1405 1 rvs complex; r 1405 2 fwd complex; r 1405 2 rvs complex; r 1405 3 fwd complex; r 1405 3 rvs complex; r 1405 4 fwd complex; r 1405 4 rvs complex; r 1405 5 fwd complex; r 1405 5 rvs complex; r 1405 6 fwd complex; r 1405 6 rvs complex; r 1405 7 fwd complex; r 1405 7 rvs complex; r 1405 8 fwd complex; r 1405 8 rvs complex; r 1405 9 fwd complex; r 1405 9 rvs complex; r 1406 1 fwd complex; r 1406 1 rvs complex; r 1406 2 fwd complex; r 1406 2 rvs complex; r 1406 3 fwd complex; r 1406 3 rvs complex; r 1406 4 fwd complex; r 1406 4 rvs complex; r 1407 10 fwd complex; r 1407 10 rvs complex; r 1407 1 fwd complex; r 1407 1 rvs complex; r 1407 2 fwd complex; r 1407 2 rvs complex; r 1407 3 fwd complex; r 1407 3 rvs complex; r 1407 4 fwd complex; r 1407 4 rvs complex; r 1407 5 fwd complex; r 1407 5 rvs complex; r 1407 6 fwd complex; r 1407 6 rvs complex; r 1407 7 fwd complex; r 1407 7 rvs complex; r 1407 8 fwd complex; r 1407 8 rvs complex; r 1407 9 fwd complex; r 1407 9 rvs complex; r 1408 1 fwd complex; r 1408 1 rvs complex; r 1408 2 fwd complex; r 1408 2 rvs complex; r 1408 3 fwd complex; r 1408 3 rvs complex; r 1408 4 fwd complex; r 1408 4 rvs complex; r 1408 5 fwd complex; r 1408 5 rvs complex; r 1408 6 fwd complex; r 1408 6 rvs complex; r 1408 7 fwd complex; r 1408 7 rvs complex; r 1408 8 fwd complex; r 1408 8 rvs complex; r 1409 10 fwd complex; r 1409 10 rvs complex; r 1409 1 fwd complex; r 1409 1 rvs complex; r 1409 2 fwd complex; r 1409 2 rvs complex; r 1409 3 fwd complex; r 1409 3 rvs complex; r 1409 4 fwd complex; r 1409 4 rvs complex; r 1409 5 fwd complex; r 1409 5 rvs complex; r 1409 6 fwd complex; r 1409 6 rvs complex; r 1409 7 fwd complex.
Boundary reactions, cytoplasm, leaves the system: r 1409 7 rvs complex; r 1409 8 fwd complex; r 1409 8 rvs complex; r 1409 9 fwd complex; r 1409 9 rvs complex; r 1410 1 fwd complex; r 1410 1 rvs complex; r 1410 2 fwd complex; r 1410 2 rvs complex; r 1410 3 fwd complex; r 1410 3 rvs complex; r 1410 4 fwd complex; r 1410 4 rvs complex; r 1410 5 fwd complex; r 1410 5 rvs complex; r 1411 1 fwd complex; r 1411 1 rvs complex; r 1411 2 fwd complex; r 1411 2 rvs complex; r 1411 3 fwd complex; r 1411 3 rvs complex; r 1411 4 fwd complex; r 1411 4 rvs complex; r 1411 5 fwd complex; r 1411 5 rvs complex; r 1412 1 fwd complex; r 1412 1 rvs complex; r 1412 2 fwd complex; r 1412 2 rvs complex; r 1412 3 fwd complex; r 1412 3 rvs complex; r 1412 4 fwd complex; r 1412 4 rvs complex; r 1412 5 fwd complex; r 1412 5 rvs complex; r 1412 6 fwd complex; r 1412 6 rvs complex; r 1412 7 fwd complex; r 1412 7 rvs complex; r 1412 8 fwd complex; r 1412 8 rvs complex; r 1413 1 fwd complex; r 1413 1 rvs complex; r 1413 2 fwd complex; r 1413 2 rvs complex; r 1413 3 fwd complex; r 1413 3 rvs complex; r 1413 4 fwd complex; r 1413 4 rvs complex; r 1413 5 fwd complex; r 1413 5 rvs complex; r 1413 6 fwd complex; r 1413 6 rvs complex; r 1413 7 fwd complex; r 1413 7 rvs complex; r 1413 8 fwd complex; r 1413 8 rvs complex; r 1414 1 fwd complex; r 1414 1 rvs complex; r 1414 2 fwd complex; r 1414 2 rvs complex; r 1414 3 fwd complex; r 1414 3 rvs complex; r 1414 4 fwd complex; r 1414 4 rvs complex; r 1414 5 fwd complex; r 1414 5 rvs complex; r 1414 6 fwd complex; r 1414 6 rvs complex; r 1414 7 fwd complex; r 1414 7 rvs complex; r 1414 8 fwd complex; r 1414 8 rvs complex; r 1414 9 fwd complex; r 1414 9 rvs complex; r 1415 10 fwd complex; r 1415 10 rvs complex; r 1415 11 fwd complex; r 1415 11 rvs complex; r 1415 12 fwd complex; r 1415 12 rvs complex; r 1415 13 fwd complex; r 1415 13 rvs complex; r 1415 14 fwd complex; r 1415 14 rvs complex; r 1415 15 fwd complex; r 1415 15 rvs complex; r 1415 16 fwd complex; r 1415 16 rvs complex; r 1415 17 fwd complex; r 1415 17 rvs complex; r 1415 18 fwd complex; r 1415 18 rvs complex; r 1415 19 fwd complex; r 1415 19 rvs complex; r 1415 1 fwd complex; r 1415 1 rvs complex; r 1415 20 fwd complex; r 1415 20 rvs complex; r 1415 21 fwd complex; r 1415 21 rvs complex; r 1415 2 fwd complex; r 1415 2 rvs complex; r 1415 3 fwd complex; r 1415 3 rvs complex; r 1415 4 fwd complex; r 1415 4 rvs complex; r 1415 5 fwd complex; r 1415 5 rvs complex; r 1415 6 fwd complex; r 1415 6 rvs complex; r 1415 7 fwd complex; r 1415 7 rvs complex; r 1415 8 fwd complex; r 1415 8 rvs complex; r 1415 9 fwd complex; r 1415 9 rvs complex; r 1416 1 fwd complex; r 1416 1 rvs complex; r 1416 2 fwd complex; r 1416 2 rvs complex; r 1416 3 fwd complex; r 1416 3 rvs complex; r 1416 4 fwd complex; r 1416 4 rvs complex; r 1416 5 fwd complex; r 1416 5 rvs complex; r 1416 6 fwd complex; r 1416 6 rvs complex; r 1416 7 fwd complex; r 1416 7 rvs complex; r 1416 8 fwd complex; r 1416 8 rvs complex; r 1417 1 fwd complex; r 1417 1 rvs complex; r 1417 2 fwd complex; r 1417 2 rvs complex; r 1417 3 fwd complex; r 1417 3 rvs complex; r 1417 4 fwd complex; r 1417 4 rvs complex; r 1418 10 fwd complex; r 1418 10 rvs complex; r 1418 11 fwd complex; r 1418 11 rvs complex; r 1418 12 fwd complex; r 1418 12 rvs complex; r 1418 1 fwd complex; r 1418 1 rvs complex; r 1418 2 fwd complex.
Boundary reactions, cytoplasm, leaves the system: r 1418 2 rvs complex; r 1418 3 fwd complex; r 1418 3 rvs complex; r 1418 4 fwd complex; r 1418 4 rvs complex; r 1418 5 fwd complex; r 1418 5 rvs complex; r 1418 6 fwd complex; r 1418 6 rvs complex; r 1418 7 fwd complex; r 1418 7 rvs complex; r 1418 8 fwd complex; r 1418 8 rvs complex; r 1418 9 fwd complex; r 1418 9 rvs complex; r 1419 1 fwd complex; r 1419 1 rvs complex; r 1419 2 fwd complex; r 1419 2 rvs complex; r 1419 3 fwd complex; r 1419 3 rvs complex; r 1419 4 fwd complex; r 1419 4 rvs complex; r 1419 5 fwd complex; r 1419 5 rvs complex; r 1419 6 fwd complex; r 1419 6 rvs complex; r 1419 7 fwd complex; r 1419 7 rvs complex; r 1419 8 fwd complex; r 1419 8 rvs complex; r 1419 9 fwd complex; r 1419 9 rvs complex; r 1420 1 fwd complex; r 1420 1 rvs complex; r 1420 2 fwd complex; r 1420 2 rvs complex; r 1420 3 fwd complex; r 1420 3 rvs complex; r 1420 4 fwd complex; r 1420 4 rvs complex; r 1420 5 fwd complex; r 1420 5 rvs complex; r 1420 6 fwd complex; r 1420 6 rvs complex; r 1421 fwd complex; r 1421 rvs complex; r 1422 1 fwd complex; r 1422 1 rvs complex; r 1422 2 fwd complex; r 1422 2 rvs complex; r 1422 3 fwd complex; r 1422 3 rvs complex; r 1422 4 fwd complex; r 1422 4 rvs complex; r 1422 5 fwd complex; r 1422 5 rvs complex; r 1422 6 fwd complex; r 1422 6 rvs complex; r 1423 10 fwd complex; r 1423 10 rvs complex; r 1423 11 fwd complex; r 1423 11 rvs complex; r 1423 1 fwd complex; r 1423 1 rvs complex; r 1423 2 fwd complex; r 1423 2 rvs complex; r 1423 3 fwd complex; r 1423 3 rvs complex; r 1423 4 fwd complex; r 1423 4 rvs complex; r 1423 5 fwd complex; r 1423 5 rvs complex; r 1423 6 fwd complex; r 1423 6 rvs complex; r 1423 7 fwd complex; r 1423 7 rvs complex; r 1423 8 fwd complex; r 1423 8 rvs complex; r 1423 9 fwd complex; r 1423 9 rvs complex; r 1424 10 fwd complex; r 1424 10 rvs complex; r 1424 11 fwd complex; r 1424 11 rvs complex; r 1424 1 fwd complex; r 1424 1 rvs complex; r 1424 2 fwd complex; r 1424 2 rvs complex; r 1424 3 fwd complex; r 1424 3 rvs complex; r 1424 4 fwd complex; r 1424 4 rvs complex; r 1424 5 fwd complex; r 1424 5 rvs complex; r 1424 6 fwd complex; r 1424 6 rvs complex; r 1424 7 fwd complex; r 1424 7 rvs complex; r 1424 8 fwd complex; r 1424 8 rvs complex; r 1424 9 fwd complex; r 1424 9 rvs complex; r 1425 10 fwd complex; r 1425 10 rvs complex; r 1425 11 fwd complex; r 1425 11 rvs complex; r 1425 12 fwd complex; r 1425 12 rvs complex; r 1425 13 fwd complex; r 1425 13 rvs complex; r 1425 14 fwd complex; r 1425 14 rvs complex; r 1425 15 fwd complex; r 1425 15 rvs complex; r 1425 16 fwd complex; r 1425 16 rvs complex; r 1425 17 fwd complex; r 1425 17 rvs complex; r 1425 18 fwd complex; r 1425 18 rvs complex; r 1425 19 fwd complex; r 1425 19 rvs complex; r 1425 1 fwd complex; r 1425 1 rvs complex; r 1425 20 fwd complex; r 1425 20 rvs complex; r 1425 21 fwd complex; r 1425 21 rvs complex; r 1425 22 fwd complex; r 1425 22 rvs complex; r 1425 23 fwd complex; r 1425 23 rvs complex; r 1425 2 fwd complex; r 1425 2 rvs complex; r 1425 3 fwd complex; r 1425 3 rvs complex; r 1425 4 fwd complex; r 1425 4 rvs complex; r 1425 5 fwd complex; r 1425 5 rvs complex; r 1425 6 fwd complex; r 1425 6 rvs complex; r 1425 7 fwd complex; r 1425 7 rvs complex; r 1425 8 fwd complex; r 1425 8 rvs complex; r 1425 9 fwd complex; r 1425 9 rvs complex; r 1426 10 fwd complex.
Boundary reactions, cytoplasm, leaves the system: r 1426 10 rvs complex; r 1426 11 fwd complex; r 1426 11 rvs complex; r 1426 12 fwd complex; r 1426 12 rvs complex; r 1426 13 fwd complex; r 1426 13 rvs complex; r 1426 14 fwd complex; r 1426 14 rvs complex; r 1426 15 fwd complex; r 1426 15 rvs complex; r 1426 16 fwd complex; r 1426 16 rvs complex; r 1426 1 fwd complex; r 1426 1 rvs complex; r 1426 2 fwd complex; r 1426 2 rvs complex; r 1426 3 fwd complex; r 1426 3 rvs complex; r 1426 4 fwd complex; r 1426 4 rvs complex; r 1426 5 fwd complex; r 1426 5 rvs complex; r 1426 6 fwd complex; r 1426 6 rvs complex; r 1426 7 fwd complex; r 1426 7 rvs complex; r 1426 8 fwd complex; r 1426 8 rvs complex; r 1426 9 fwd complex; r 1426 9 rvs complex; r 1427 1 fwd complex; r 1427 1 rvs complex; r 1427 2 fwd complex; r 1427 2 rvs complex; r 1428 1 fwd complex; r 1428 1 rvs complex; r 1428 2 fwd complex; r 1428 2 rvs complex; r 1428 3 fwd complex; r 1428 3 rvs complex; r 1428 4 fwd complex; r 1428 4 rvs complex; r 1428 5 fwd complex; r 1428 5 rvs complex; r 1429 1 fwd complex; r 1429 1 rvs complex; r 1429 2 fwd complex; r 1429 2 rvs complex; r 1429 3 fwd complex; r 1429 3 rvs complex; r 1429 4 fwd complex; r 1429 4 rvs complex; r 1429 5 fwd complex; r 1429 5 rvs complex; r 1429 6 fwd complex; r 1429 6 rvs complex; r 1429 7 fwd complex; r 1429 7 rvs complex; r 1429 8 fwd complex; r 1429 8 rvs complex; r 1430 10 fwd complex; r 1430 10 rvs complex; r 1430 1 fwd complex; r 1430 1 rvs complex; r 1430 2 fwd complex; r 1430 2 rvs complex; r 1430 3 fwd complex; r 1430 3 rvs complex; r 1430 4 fwd complex; r 1430 4 rvs complex; r 1430 5 fwd complex; r 1430 5 rvs complex; r 1430 6 fwd complex; r 1430 6 rvs complex; r 1430 7 fwd complex; r 1430 7 rvs complex; r 1430 8 fwd complex; r 1430 8 rvs complex; r 1430 9 fwd complex; r 1430 9 rvs complex; r 1431 10 fwd complex; r 1431 10 rvs complex; r 1431 1 fwd complex; r 1431 1 rvs complex; r 1431 2 fwd complex; r 1431 2 rvs complex; r 1431 3 fwd complex; r 1431 3 rvs complex; r 1431 4 fwd complex; r 1431 4 rvs complex; r 1431 5 fwd complex; r 1431 5 rvs complex; r 1431 6 fwd complex; r 1431 6 rvs complex; r 1431 7 fwd complex; r 1431 7 rvs complex; r 1431 8 fwd complex; r 1431 8 rvs complex; r 1431 9 fwd complex; r 1431 9 rvs complex; r 1432 1 fwd complex; r 1432 1 rvs complex; r 1432 2 fwd complex; r 1432 2 rvs complex; r 1432 3 fwd complex; r 1432 3 rvs complex; r 1432 4 fwd complex; r 1432 4 rvs complex; r 1432 5 fwd complex; r 1432 5 rvs complex; r 1432 6 fwd complex; r 1432 6 rvs complex; r 1432 7 fwd complex; r 1432 7 rvs complex; r 1432 8 fwd complex; r 1432 8 rvs complex; r 1433 1 fwd complex; r 1433 1 rvs complex; r 1433 2 fwd complex; r 1433 2 rvs complex; r 1433 3 fwd complex; r 1433 3 rvs complex; r 1433 4 fwd complex; r 1433 4 rvs complex; r 1433 5 fwd complex; r 1433 5 rvs complex; r 1433 6 fwd complex; r 1433 6 rvs complex; r 1433 7 fwd complex; r 1433 7 rvs complex; r 1433 8 fwd complex; r 1433 8 rvs complex; r 1433 9 fwd complex; r 1433 9 rvs complex; r 1434 10 fwd complex; r 1434 10 rvs complex; r 1434 11 fwd complex; r 1434 11 rvs complex; r 1434 12 fwd complex; r 1434 12 rvs complex; r 1434 13 fwd complex; r 1434 13 rvs complex; r 1434 14 fwd complex; r 1434 14 rvs complex; r 1434 15 fwd complex; r 1434 15 rvs complex; r 1434 16 fwd complex; r 1434 16 rvs complex; r 1434 1 fwd complex.
Boundary reactions, cytoplasm, leaves the system: r 1434 1 rvs complex; r 1434 2 fwd complex; r 1434 2 rvs complex; r 1434 3 fwd complex; r 1434 3 rvs complex; r 1434 4 fwd complex; r 1434 4 rvs complex; r 1434 5 fwd complex; r 1434 5 rvs complex; r 1434 6 fwd complex; r 1434 6 rvs complex; r 1434 7 fwd complex; r 1434 7 rvs complex; r 1434 8 fwd complex; r 1434 8 rvs complex; r 1434 9 fwd complex; r 1434 9 rvs complex; r 1435 10 fwd complex; r 1435 10 rvs complex; r 1435 11 fwd complex; r 1435 11 rvs complex; r 1435 12 fwd complex; r 1435 12 rvs complex; r 1435 13 fwd complex; r 1435 13 rvs complex; r 1435 14 fwd complex; r 1435 14 rvs complex; r 1435 15 fwd complex; r 1435 15 rvs complex; r 1435 16 fwd complex; r 1435 16 rvs complex; r 1435 17 fwd complex; r 1435 17 rvs complex; r 1435 18 fwd complex; r 1435 18 rvs complex; r 1435 19 fwd complex; r 1435 19 rvs complex; r 1435 1 fwd complex; r 1435 1 rvs complex; r 1435 20 fwd complex; r 1435 20 rvs complex; r 1435 21 fwd complex; r 1435 21 rvs complex; r 1435 2 fwd complex; r 1435 2 rvs complex; r 1435 3 fwd complex; r 1435 3 rvs complex; r 1435 4 fwd complex; r 1435 4 rvs complex; r 1435 5 fwd complex; r 1435 5 rvs complex; r 1435 6 fwd complex; r 1435 6 rvs complex; r 1435 7 fwd complex; r 1435 7 rvs complex; r 1435 8 fwd complex; r 1435 8 rvs complex; r 1435 9 fwd complex; r 1435 9 rvs complex; r 1436 10 fwd complex; r 1436 10 rvs complex; r 1436 11 fwd complex; r 1436 11 rvs complex; r 1436 12 fwd complex; r 1436 12 rvs complex; r 1436 13 fwd complex; r 1436 13 rvs complex; r 1436 14 fwd complex; r 1436 14 rvs complex; r 1436 15 fwd complex; r 1436 15 rvs complex; r 1436 16 fwd complex; r 1436 16 rvs complex; r 1436 17 fwd complex; r 1436 17 rvs complex; r 1436 18 fwd complex; r 1436 18 rvs complex; r 1436 19 fwd complex; r 1436 19 rvs complex; r 1436 1 fwd complex; r 1436 1 rvs complex; r 1436 20 fwd complex; r 1436 20 rvs complex; r 1436 21 fwd complex; r 1436 21 rvs complex; r 1436 2 fwd complex; r 1436 2 rvs complex; r 1436 3 fwd complex; r 1436 3 rvs complex; r 1436 4 fwd complex; r 1436 4 rvs complex; r 1436 5 fwd complex; r 1436 5 rvs complex; r 1436 6 fwd complex; r 1436 6 rvs complex; r 1436 7 fwd complex; r 1436 7 rvs complex; r 1436 8 fwd complex; r 1436 8 rvs complex; r 1436 9 fwd complex; r 1436 9 rvs complex; r 1437 1 fwd complex; r 1437 1 rvs complex; r 1437 2 fwd complex; r 1437 2 rvs complex; r 1437 3 fwd complex; r 1437 3 rvs complex; r 1437 4 fwd complex; r 1437 4 rvs complex; r 1437 5 fwd complex; r 1437 5 rvs complex; r 1437 6 fwd complex; r 1437 6 rvs complex; r 1437 7 fwd complex; r 1437 7 rvs complex; r 1437 8 fwd complex; r 1437 8 rvs complex; r 1437 9 fwd complex; r 1437 9 rvs complex; r 1438 1 fwd complex; r 1438 1 rvs complex; r 1438 2 fwd complex; r 1438 2 rvs complex; r 1438 3 fwd complex; r 1438 3 rvs complex; r 1438 4 fwd complex; r 1438 4 rvs complex; r 1438 5 fwd complex; r 1438 5 rvs complex; r 1439 1 fwd complex; r 1439 1 rvs complex; r 1439 2 fwd complex; r 1439 2 rvs complex; r 1439 3 fwd complex; r 1439 3 rvs complex; r 1439 4 fwd complex; r 1439 4 rvs complex; r 1440 1 fwd complex; r 1440 1 rvs complex; r 1440 2 fwd complex; r 1440 2 rvs complex; r 1440 3 fwd complex; r 1440 3 rvs complex; r 1440 4 fwd complex; r 1440 4 rvs complex; r 1441 10 fwd complex; r 1441 10 rvs complex; r 1441 11 fwd complex; r 1441 11 rvs complex; r 1441 12 fwd complex.
Boundary reactions, cytoplasm, leaves the system: r 1441 12 rvs complex; r 1441 13 fwd complex; r 1441 13 rvs complex; r 1441 14 fwd complex; r 1441 14 rvs complex; r 1441 15 fwd complex; r 1441 15 rvs complex; r 1441 16 fwd complex; r 1441 16 rvs complex; r 1441 17 fwd complex; r 1441 17 rvs complex; r 1441 18 fwd complex; r 1441 18 rvs complex; r 1441 19 fwd complex; r 1441 19 rvs complex; r 1441 1 fwd complex; r 1441 1 rvs complex; r 1441 20 fwd complex; r 1441 20 rvs complex; r 1441 21 fwd complex; r 1441 21 rvs complex; r 1441 2 fwd complex; r 1441 2 rvs complex; r 1441 3 fwd complex; r 1441 3 rvs complex; r 1441 4 fwd complex; r 1441 4 rvs complex; r 1441 5 fwd complex; r 1441 5 rvs complex; r 1441 6 fwd complex; r 1441 6 rvs complex; r 1441 7 fwd complex; r 1441 7 rvs complex; r 1441 8 fwd complex; r 1441 8 rvs complex; r 1441 9 fwd complex; r 1441 9 rvs complex; r 1442 10 fwd complex; r 1442 10 rvs complex; r 1442 1 fwd complex; r 1442 1 rvs complex; r 1442 2 fwd complex; r 1442 2 rvs complex; r 1442 3 fwd complex; r 1442 3 rvs complex; r 1442 4 fwd complex; r 1442 4 rvs complex; r 1442 5 fwd complex; r 1442 5 rvs complex; r 1442 6 fwd complex; r 1442 6 rvs complex; r 1442 7 fwd complex; r 1442 7 rvs complex; r 1442 8 fwd complex; r 1442 8 rvs complex; r 1442 9 fwd complex; r 1442 9 rvs complex; r 1443 1 fwd complex; r 1443 1 rvs complex; r 1443 2 fwd complex; r 1443 2 rvs complex; r 1444 1 fwd complex; r 1444 1 rvs complex; r 1444 2 fwd complex; r 1444 2 rvs complex; r 1444 3 fwd complex; r 1444 3 rvs complex; r 1444 4 fwd complex; r 1444 4 rvs complex; r 1444 5 fwd complex; r 1444 5 rvs complex; r 1444 6 fwd complex; r 1444 6 rvs complex; r 1444 7 fwd complex; r 1444 7 rvs complex; r 1445 1 fwd complex; r 1445 1 rvs complex; r 1445 2 fwd complex; r 1445 2 rvs complex; r 1445 3 fwd complex; r 1445 3 rvs complex; r 1445 4 fwd complex; r 1445 4 rvs complex; r 1445 5 fwd complex; r 1445 5 rvs complex; r 1445 6 fwd complex; r 1445 6 rvs complex; r 1445 7 fwd complex; r 1445 7 rvs complex; r 1446 1 fwd complex; r 1446 1 rvs complex; r 1446 2 fwd complex; r 1446 2 rvs complex; r 1447 10 fwd complex; r 1447 10 rvs complex; r 1447 1 fwd complex; r 1447 1 rvs complex; r 1447 2 fwd complex; r 1447 2 rvs complex; r 1447 3 fwd complex; r 1447 3 rvs complex; r 1447 4 fwd complex; r 1447 4 rvs complex; r 1447 5 fwd complex; r 1447 5 rvs complex; r 1447 6 fwd complex; r 1447 6 rvs complex; r 1447 7 fwd complex; r 1447 7 rvs complex; r 1447 8 fwd complex; r 1447 8 rvs complex; r 1447 9 fwd complex; r 1447 9 rvs complex; r 1448 1 fwd complex; r 1448 1 rvs complex; r 1448 2 fwd complex; r 1448 2 rvs complex; r 1448 3 fwd complex; r 1448 3 rvs complex; r 1448 4 fwd complex; r 1448 4 rvs complex; r 1448 5 fwd complex; r 1448 5 rvs complex; r 1448 6 fwd complex; r 1448 6 rvs complex; r 1448 7 fwd complex; r 1448 7 rvs complex; r 1449 1 fwd complex; r 1449 1 rvs complex; r 1449 2 fwd complex; r 1449 2 rvs complex; r 1449 3 fwd complex; r 1449 3 rvs complex; r 1449 4 fwd complex; r 1449 4 rvs complex; r 1449 5 fwd complex; r 1449 5 rvs complex; r 1449 6 fwd complex; r 1449 6 rvs complex; r 1449 7 fwd complex; r 1449 7 rvs complex; r 1449 8 fwd complex; r 1449 8 rvs complex; r 1449 9 fwd complex; r 1449 9 rvs complex; r 1450 1 fwd complex; r 1450 1 rvs complex; r 1450 2 fwd complex; r 1450 2 rvs complex; r 1450 3 fwd complex.
Boundary reactions, cytoplasm, leaves the system: r 1450 3 rvs complex; r 1451 10 fwd complex; r 1451 10 rvs complex; r 1451 11 fwd complex; r 1451 11 rvs complex; r 1451 12 fwd complex; r 1451 12 rvs complex; r 1451 13 fwd complex; r 1451 13 rvs complex; r 1451 1 fwd complex; r 1451 1 rvs complex; r 1451 2 fwd complex; r 1451 2 rvs complex; r 1451 3 fwd complex; r 1451 3 rvs complex; r 1451 4 fwd complex; r 1451 4 rvs complex; r 1451 5 fwd complex; r 1451 5 rvs complex; r 1451 6 fwd complex; r 1451 6 rvs complex; r 1451 7 fwd complex; r 1451 7 rvs complex; r 1451 8 fwd complex; r 1451 8 rvs complex; r 1451 9 fwd complex; r 1451 9 rvs complex; r 1452 10 fwd complex; r 1452 10 rvs complex; r 1452 11 fwd complex; r 1452 11 rvs complex; r 1452 12 fwd complex; r 1452 12 rvs complex; r 1452 13 fwd complex; r 1452 13 rvs complex; r 1452 14 fwd complex; r 1452 14 rvs complex; r 1452 15 fwd complex; r 1452 15 rvs complex; r 1452 16 fwd complex; r 1452 16 rvs complex; r 1452 17 fwd complex; r 1452 17 rvs complex; r 1452 18 fwd complex; r 1452 18 rvs complex; r 1452 19 fwd complex; r 1452 19 rvs complex; r 1452 1 fwd complex; r 1452 1 rvs complex; r 1452 20 fwd complex; r 1452 20 rvs complex; r 1452 21 fwd complex; r 1452 21 rvs complex; r 1452 22 fwd complex; r 1452 22 rvs complex; r 1452 23 fwd complex; r 1452 23 rvs complex; r 1452 24 fwd complex; r 1452 24 rvs complex; r 1452 25 fwd complex; r 1452 25 rvs complex; r 1452 26 fwd complex; r 1452 26 rvs complex; r 1452 2 fwd complex; r 1452 2 rvs complex; r 1452 3 fwd complex; r 1452 3 rvs complex; r 1452 4 fwd complex; r 1452 4 rvs complex; r 1452 5 fwd complex; r 1452 5 rvs complex; r 1452 6 fwd complex; r 1452 6 rvs complex; r 1452 7 fwd complex; r 1452 7 rvs complex; r 1452 8 fwd complex; r 1452 8 rvs complex; r 1452 9 fwd complex; r 1452 9 rvs complex; r 1453 10 fwd complex; r 1453 10 rvs complex; r 1453 11 fwd complex; r 1453 11 rvs complex; r 1453 12 fwd complex; r 1453 12 rvs complex; r 1453 13 fwd complex; r 1453 13 rvs complex; r 1453 14 fwd complex; r 1453 14 rvs complex; r 1453 15 fwd complex; r 1453 15 rvs complex; r 1453 16 fwd complex; r 1453 16 rvs complex; r 1453 17 fwd complex; r 1453 17 rvs complex; r 1453 18 fwd complex; r 1453 18 rvs complex; r 1453 19 fwd complex; r 1453 19 rvs complex; r 1453 1 fwd complex; r 1453 1 rvs complex; r 1453 20 fwd complex; r 1453 20 rvs complex; r 1453 21 fwd complex; r 1453 21 rvs complex; r 1453 22 fwd complex; r 1453 22 rvs complex; r 1453 23 fwd complex; r 1453 23 rvs complex; r 1453 2 fwd complex; r 1453 2 rvs complex; r 1453 3 fwd complex; r 1453 3 rvs complex; r 1453 4 fwd complex; r 1453 4 rvs complex; r 1453 5 fwd complex; r 1453 5 rvs complex; r 1453 6 fwd complex; r 1453 6 rvs complex; r 1453 7 fwd complex; r 1453 7 rvs complex; r 1453 8 fwd complex; r 1453 8 rvs complex; r 1453 9 fwd complex; r 1453 9 rvs complex; r 1454 1 fwd complex; r 1454 1 rvs complex; r 1454 2 fwd complex; r 1454 2 rvs complex; r 1454 3 fwd complex; r 1454 3 rvs complex; r 1454 4 fwd complex; r 1454 4 rvs complex; r 1454 5 fwd complex; r 1454 5 rvs complex; r 1454 6 fwd complex; r 1454 6 rvs complex; r 1455 10 fwd complex; r 1455 10 rvs complex; r 1455 11 fwd complex; r 1455 11 rvs complex; r 1455 12 fwd complex; r 1455 12 rvs complex; r 1455 13 fwd complex; r 1455 13 rvs complex; r 1455 14 fwd complex; r 1455 14 rvs complex; r 1455 15 fwd complex; r 1455 15 rvs complex; r 1455 16 fwd complex.
Boundary reactions, cytoplasm, leaves the system: r 1455 16 rvs complex; r 1455 17 fwd complex; r 1455 17 rvs complex; r 1455 18 fwd complex; r 1455 18 rvs complex; r 1455 19 fwd complex; r 1455 19 rvs complex; r 1455 1 fwd complex; r 1455 1 rvs complex; r 1455 20 fwd complex; r 1455 20 rvs complex; r 1455 21 fwd complex; r 1455 21 rvs complex; r 1455 22 fwd complex; r 1455 22 rvs complex; r 1455 2 fwd complex; r 1455 2 rvs complex; r 1455 3 fwd complex; r 1455 3 rvs complex; r 1455 4 fwd complex; r 1455 4 rvs complex; r 1455 5 fwd complex; r 1455 5 rvs complex; r 1455 6 fwd complex; r 1455 6 rvs complex; r 1455 7 fwd complex; r 1455 7 rvs complex; r 1455 8 fwd complex; r 1455 8 rvs complex; r 1455 9 fwd complex; r 1455 9 rvs complex; r 1456 1 fwd complex; r 1456 1 rvs complex; r 1456 2 fwd complex; r 1456 2 rvs complex; r 1456 3 fwd complex; r 1456 3 rvs complex; r 1456 4 fwd complex; r 1456 4 rvs complex; r 1456 5 fwd complex; r 1456 5 rvs complex; r 1456 6 fwd complex; r 1456 6 rvs complex; r 1457 10 fwd complex; r 1457 10 rvs complex; r 1457 11 fwd complex; r 1457 11 rvs complex; r 1457 12 fwd complex; r 1457 12 rvs complex; r 1457 13 fwd complex; r 1457 13 rvs complex; r 1457 14 fwd complex; r 1457 14 rvs complex; r 1457 15 fwd complex; r 1457 15 rvs complex; r 1457 16 fwd complex; r 1457 16 rvs complex; r 1457 17 fwd complex; r 1457 17 rvs complex; r 1457 18 fwd complex; r 1457 18 rvs complex; r 1457 19 fwd complex; r 1457 19 rvs complex; r 1457 1 fwd complex; r 1457 1 rvs complex; r 1457 2 fwd complex; r 1457 2 rvs complex; r 1457 3 fwd complex; r 1457 3 rvs complex; r 1457 4 fwd complex; r 1457 4 rvs complex; r 1457 5 fwd complex; r 1457 5 rvs complex; r 1457 6 fwd complex; r 1457 6 rvs complex; r 1457 7 fwd complex; r 1457 7 rvs complex; r 1457 8 fwd complex; r 1457 8 rvs complex; r 1457 9 fwd complex; r 1457 9 rvs complex; r 1458 10 fwd complex; r 1458 10 rvs complex; r 1458 11 fwd complex; r 1458 11 rvs complex; r 1458 12 fwd complex; r 1458 12 rvs complex; r 1458 13 fwd complex; r 1458 13 rvs complex; r 1458 14 fwd complex; r 1458 14 rvs complex; r 1458 15 fwd complex; r 1458 15 rvs complex; r 1458 16 fwd complex; r 1458 16 rvs complex; r 1458 17 fwd complex; r 1458 17 rvs complex; r 1458 18 fwd complex; r 1458 18 rvs complex; r 1458 19 fwd complex; r 1458 19 rvs complex; r 1458 1 fwd complex; r 1458 1 rvs complex; r 1458 20 fwd complex; r 1458 20 rvs complex; r 1458 21 fwd complex; r 1458 21 rvs complex; r 1458 22 fwd complex; r 1458 22 rvs complex; r 1458 23 fwd complex; r 1458 23 rvs complex; r 1458 24 fwd complex; r 1458 24 rvs complex; r 1458 2 fwd complex; r 1458 2 rvs complex; r 1458 3 fwd complex; r 1458 3 rvs complex; r 1458 4 fwd complex; r 1458 4 rvs complex; r 1458 5 fwd complex; r 1458 5 rvs complex; r 1458 6 fwd complex; r 1458 6 rvs complex; r 1458 7 fwd complex; r 1458 7 rvs complex; r 1458 8 fwd complex; r 1458 8 rvs complex; r 1458 9 fwd complex; r 1458 9 rvs complex; r 1459 10 fwd complex; r 1459 10 rvs complex; r 1459 11 fwd complex; r 1459 11 rvs complex; r 1459 12 fwd complex; r 1459 12 rvs complex; r 1459 13 fwd complex; r 1459 13 rvs complex; r 1459 14 fwd complex; r 1459 14 rvs complex; r 1459 15 fwd complex; r 1459 15 rvs complex; r 1459 16 fwd complex; r 1459 16 rvs complex; r 1459 17 fwd complex; r 1459 17 rvs complex; r 1459 18 fwd complex; r 1459 18 rvs complex; r 1459 19 fwd complex; r 1459 19 rvs complex; r 1459 1 fwd complex.